Carbon fixation in photosynthetic organisms in Clostridioides difficile 630
Subsystem of Clostridium difficile 630 (csbl/Jenior_CdifficileGENRE_2021), a genome-scale metabolic model of Clostridioides difficile 630. It holds 3 reactions and 7 genes.
The model file names no subsystems; reactions are grouped by the subsystem or pathway that their identifiers have in BiGG, VMH, KEGG or MetaCyc, so a group may be only a fragment of its pathway.

1. Sedoheptulose 1,7-bisphosphate D-glyceraldehyde-3-phosphate-lyase (rxn01334_c), EC 4.1.2.-, 4.1.2.13
   Sedoheptulose 1,7-bisphosphate <-> Glycerone-phosphate + D-Erythrose4-phosphate  (cytosol)
   Genes: 272563_._8_._peg_._423

2. D-Fructose 6-phosphate:D-glyceraldehyde-3-phosphate glycolaldehyde transferase (rxn00785_c), EC 2.2.1.1
   D-fructose-6-phosphate + Glyceraldehyde3-phosphate <-> D-Xylulose5-phosphate + D-Erythrose4-phosphate  (cytosol)
   Genes: (272563_._8_._peg_._2438 or 272563_._8_._peg_._3624) or (272563_._8_._peg_._2439 or 272563_._8_._peg_._3625)

3. Sedoheptulose 1,7-bisphosphate 1-phosphohydrolase (rxn01345_c), EC 3.1.3.11, 3.1.3.37
   H2O + Sedoheptulose 1,7-bisphosphate -> Phosphate + Sedoheptulose7-phosphate  (cytosol)
   Genes: 272563_._8_._peg_._2306 or 272563_._8_._peg_._774